Organism: Homo sapiens
Category: Metabolic

Summary
A triglyceride (TG, triacylglycerol, TAG, or triacylglyceride) is an ester derived from glycerol and three fatty acids. Triglycerides are the main constituents of body fat in humans and other animals, as well as vegetable fat. They are also present in the blood to enable the bidirectional transference of adipose fat and blood glucose from the liver, and are a major component of human skin oils. (Wikipedia) De novo biosynthesis of triglycerides is also known as the phosphatidic acid pathway, and it is mainly associated with the liver and adipose tissue. All membrane-localized enzymes are coloured dark green in the image. First, dihydroxyacetone phosphate (or glycerone phosphate) from glycolysis is used by the cytosolic enzyme glycerol-3-phosphate dehydrogenase [NAD(+)] to synthesize sn-glycerol 3-phosphate. Second, the mitochondrial outer membrane enzyme glycerol-3-phosphate acyltransferase esterifies an acyl-group to the sn-1 position of sn-glycerol 3-phosphate to form 1-acyl-sn-glycerol 3-phosphate (lysophosphatidic acid or LPA). The next three steps are localized to the endoplasmic reticulum membrane. The enzyme 1-acyl-sn-glycerol-3-phosphate acyltransferase converts LPA into phosphatidic acid (1,2-diacyl-sn-glycerol 3-phosphate) by esterifying an acyl-group to the sn-2 position of the glycerol backbone. Next, magnesium-dependent phosphatidate phosphatase catalyzes the conversion of phosphatidic acid into diacylglycerol. Last, the enzyme diacylglycerol O-acyltransferase synthesizes triacylglycerol from diacylglycerol and a fatty acyl-CoA.

Reactions and transport
1. NADH + Dihydroxyacetone phosphate + Hydrogen Ion => NAD + Glycerol 3-phosphate; catalysed by Glycerol-3-phosphate dehydrogenase [NAD(+)], cytoplasmic (GPD1)
2. Isodocosanoyl-CoA + Glycerol 3-phosphate => Coenzyme A + LPA(i-22:0/0:0); catalysed by Glycerol-3-phosphate acyltransferase 1, mitochondrial (GPAM)
3. LPA(i-22:0/0:0) + Anteisopentacosanoyl-CoA => Coenzyme A + PA(i-22:0/a-25:0); catalysed by 1-acyl-sn-glycerol-3-phosphate acyltransferase alpha (AGPAT1)
4. Water + PA(i-22:0/a-25:0) => DG(i-22:0/a-25:0/0:0) + Phosphate; catalysed by Phosphatidate phosphatase LPIN1 (LPIN1)
5. DG(i-22:0/a-25:0/0:0) + Isohexadecanoyl-CoA => Coenzyme A + TG(i-22:0/a-25:0/i-16:0); catalysed by Diacylglycerol O-acyltransferase 1 (DGAT1)

Linked pathways
Glycolysis via Dihydroxyacetone phosphate

Proteins
Glycerol-3-phosphate acyltransferase 1, mitochondrial (GPAM, Q9HCL2); Glycerol-3-phosphate dehydrogenase [NAD(+)], cytoplasmic (GPD1, P21695); 1-acyl-sn-glycerol-3-phosphate acyltransferase alpha (AGPAT1, Q99943); Diacylglycerol O-acyltransferase 1 (DGAT1, O75907); Phosphatidate phosphatase LPIN1 (LPIN1, Q14693)

Metabolites
Anteisopentacosanoyl-CoA; Coenzyme A; DG(i-22:0/a-25:0/0:0); Dihydroxyacetone phosphate; Glycerol 3-phosphate; Hydrogen Ion; Isodocosanoyl-CoA; Isohexadecanoyl-CoA; LPA(i-22:0/0:0); NAD; NADH; PA(i-22:0/a-25:0); Phosphate; TG(i-22:0/a-25:0/i-16:0); Water

References
PMID 18238778, PMID 21873652, PMID 16214399, PMID 8944226, PMID 24549054, PMID 7772607, PMID 14702039, PMID 17974005

Pathway: De Novo Triacylglycerol Biosynthesis TG(i-22:0/a-25:0/i-16:0) (SMP0042094, PW042998)